Reactions with no subsystem in an organism or community that the file does not name (part 1 of 2)
Subsystem of bin36.mdl (vicru93/Community-scale-metabolic-modelling-in-AD), a genome-scale metabolic model of an organism or community that the file does not name. It holds 102 reactions and 241 genes.

1. FACOAL160(ISO), EC 6.2.1.3
   ATP + CoA + fa6 => PPi + AMP + fa6coa  (cytosol)
   Genes: bin36_SPAdes_re-assembly_contigs.fa_assembly.RAST.CDS.556 and bin36_SPAdes_re-assembly_contigs.fa_assembly.RAST.CDS.556_mRNA and bin36_SPAdes_re-assembly_contigs.fa_assembly.RAST.CDS.1945 and bin36_SPAdes_re-assembly_contigs.fa_assembly.RAST.CDS.1945_mRNA

2. [Acyl-carrier-protein] acetyltransferase
   CoA + Myristoyl-ACP <=> Myristoyl-CoA + ACP  (cytosol)
   Genes: bin36_SPAdes_re-assembly_contigs.fa_assembly.RAST.CDS.2423 and bin36_SPAdes_re-assembly_contigs.fa_assembly.RAST.CDS.2423_mRNA

3. [Acyl-carrier-protein] acetyltransferase
   Decanoyl-CoA + ACP => CoA + Decanoyl-ACP  (cytosol)

4. GramNegativeBiomass
   0.0121667 DNA + 0.544167 Protein + 0.191167 mRNA + 0.00160004 CoA + 0.00160004 ACP + 0.00160004 NAD + 0.00160004 NADP + 0.00160004 K+ + 0.00160004 Mg + 0.00160004 fe3 + 0.00160004 Ca2+ + 0.00160004 Cl- + 0.00160004 Co2+ + 0.00160004 Cu2+ + 0.00160004 FAD + 0.00160004 Fe2+ + 0.00160004 Mn2+ + 0.00160004 Sulfate + 0.00160004 Zn2+ + 0.00160004 Pyridoxal phosphate + 0.00160004 Riboflavin + 0.00160004 S-Adenosyl-L-methionine + 0.00160004 10-Formyltetrahydrofolate + 0.00160004 Tetrahydrofolate + 0.00160004 5-Methyltetrahydrofolate + 0.00160004 GSH + 0.00160004 Heme + 0.00160004 Siroheme + 0.00160004 Spermidine + 0.00160004 Putrescine + 0.00160004 TPP + 0.00160004 Ubiquinone-8 + 0.00160004 2-Demethylmenaquinone 8 + 0.00160004 Menaquinone 8 + 0.00160004 Calomide + 0.0248035 Stearoylcardiolipin (B. subtilis) + 0.0248035 Phosphatidylglycerol dioctadecanoyl + 0.0248035 phosphatidylethanolamine dioctadecanoyl + 0.0320793 Lauroyl-KDO2-lipid IV(A) + 0.0320793 Bactoprenyl diphosphate + 0.0320793 Peptidoglycan polymer (n subunits) + 40 ATP + 40 H2O => 0.00160004 apo-ACP + 39.9984 Phosphate + 0.00160004 Dimethylbenzimidazole + 0.00160004 Cobinamide + 0.0320793 Peptidoglycan polymer (n-1 subunits) + 40 ADP + 40 H+ + Biomass  (cytosol)

5. Teichoic acid (glucose substituted) export, EC 3.6.3.40
   Prenol-45n teichoic acid-glucose substituted + Peptidoglycan polymer (n-1 subunits) <=> H+ + Undecaprenylphosphate + glycerol teichoic acid (n=45), linked, glucose substituted  (cytosol)
   Genes: bin36_SPAdes_re-assembly_contigs.fa_assembly.RAST.CDS.1950_mRNA and bin36_SPAdes_re-assembly_contigs.fa_assembly.RAST.CDS.2364_mRNA and bin36_SPAdes_re-assembly_contigs.fa_assembly.RAST.CDS.2364 and bin36_SPAdes_re-assembly_contigs.fa_assembly.RAST.CDS.1950

6. Teichoic acid (unsubstituted) export, EC 3.6.3.40
   Prenol-45n teichoic acid + Peptidoglycan polymer (n-1 subunits) <=> H+ + Undecaprenylphosphate + glycerol teichoic acid (n=45), linked, unsubstituted  (cytosol)
   Genes: bin36_SPAdes_re-assembly_contigs.fa_assembly.RAST.CDS.1950_mRNA and bin36_SPAdes_re-assembly_contigs.fa_assembly.RAST.CDS.2364_mRNA and bin36_SPAdes_re-assembly_contigs.fa_assembly.RAST.CDS.2364 and bin36_SPAdes_re-assembly_contigs.fa_assembly.RAST.CDS.1950

7. Teichoic acid (D-alanine substituted) export, EC 3.6.3.40
   Prenol-45n teichoic acid-alanine substituted + Peptidoglycan polymer (n-1 subunits) <=> H+ + Undecaprenylphosphate + glycerol teichoic acid (n=45), linked, D-ala substituted  (cytosol)
   Genes: bin36_SPAdes_re-assembly_contigs.fa_assembly.RAST.CDS.1950_mRNA and bin36_SPAdes_re-assembly_contigs.fa_assembly.RAST.CDS.2364_mRNA and bin36_SPAdes_re-assembly_contigs.fa_assembly.RAST.CDS.2364 and bin36_SPAdes_re-assembly_contigs.fa_assembly.RAST.CDS.1950

8. Peptidoglycan subunit synthesis
   Undecaprenyl-diphospho-N-acetylmuramoyl--N-acetylglucosamine-L-ala-D-glu-meso-2-6-diaminopimeloyl-D-ala-D-ala + Peptidoglycan polymer (n-1 subunits) <=> Bactoprenyl diphosphate + Peptidoglycan polymer (n subunits)  (cytosol)
   Genes: bin36_SPAdes_re-assembly_contigs.fa_assembly.RAST.CDS.665

9. isohexadecanoyl-phosphatidate cytidylyltransferase, EC 2.7.7.41
   CTP + 1,2-diisohexadecanoyl-sn-glycerol 3-phosphate => PPi + H+ + CDP-1,2-diisohexadecanoylglycerol  (cytosol)
   Genes: bin36_SPAdes_re-assembly_contigs.fa_assembly.RAST.CDS.1291_mRNA and bin36_SPAdes_re-assembly_contigs.fa_assembly.RAST.CDS.1291

10. isohexadecanoyl-CDPdiacylglycerol-serine O-phosphatidyltransferase, EC 2.7.8.8
   L-Serine + CDP-1,2-diisohexadecanoylglycerol => CMP + 2 H+ + Diisohexadecanoylphosphatidylserine  (cytosol)
   Genes: bin36_SPAdes_re-assembly_contigs.fa_assembly.RAST.CDS.2354

11. isohexadecanoyl-phosphatidylserine decarboxylase, EC 4.1.1.65
   2 H+ + Diisohexadecanoylphosphatidylserine => CO2 + Diisohexadecanoylphosphatidylethanolamine  (cytosol)
   Genes: bin36_SPAdes_re-assembly_contigs.fa_assembly.RAST.CDS.2353_mRNA and bin36_SPAdes_re-assembly_contigs.fa_assembly.RAST.CDS.2353

12. isohexadecanoyl-CDPdiacylglycerol:sn-glycerol-3-phosphate 3-phosphatidyltransferase, EC 2.7.8.5
   Glycerol-3-phosphate + CDP-1,2-diisohexadecanoylglycerol <=> CMP + Diisohexadecanoylphosphatidylglycerophosphate  (cytosol)
   Genes: bin36_SPAdes_re-assembly_contigs.fa_assembly.RAST.CDS.789_mRNA and bin36_SPAdes_re-assembly_contigs.fa_assembly.RAST.CDS.789

13. Gly-Phe aminopeptidase, EC 3.4.11.2
   H2O + Gly-Phe <=> Glycine + L-Phenylalanine  (cytosol)
   Genes: (bin36_SPAdes_re-assembly_contigs.fa_assembly.RAST.CDS.31_mRNA and bin36_SPAdes_re-assembly_contigs.fa_assembly.RAST.CDS.31) or (bin36_SPAdes_re-assembly_contigs.fa_assembly.RAST.CDS.1585 and bin36_SPAdes_re-assembly_contigs.fa_assembly.RAST.CDS.1585_mRNA)

14. aminopeptidase, EC 3.4.13.18
   H2O + L-alanylglycine <=> Glycine + L-Alanine  (cytosol)
   Genes: (bin36_SPAdes_re-assembly_contigs.fa_assembly.RAST.CDS.31_mRNA and bin36_SPAdes_re-assembly_contigs.fa_assembly.RAST.CDS.31) or (bin36_SPAdes_re-assembly_contigs.fa_assembly.RAST.CDS.1585 and bin36_SPAdes_re-assembly_contigs.fa_assembly.RAST.CDS.1585_mRNA)

15. Gly-Try aminopeptidase, EC 3.4.11.2
   H2O + Gly-Tyr <=> Glycine + L-Tyrosine  (cytosol)
   Genes: (bin36_SPAdes_re-assembly_contigs.fa_assembly.RAST.CDS.31_mRNA and bin36_SPAdes_re-assembly_contigs.fa_assembly.RAST.CDS.31) or (bin36_SPAdes_re-assembly_contigs.fa_assembly.RAST.CDS.1585 and bin36_SPAdes_re-assembly_contigs.fa_assembly.RAST.CDS.1585_mRNA)

16. aminopeptidase, EC 3.4.13.18
   H2O + Gly-Gln <=> Glycine + L-Glutamine  (cytosol)
   Genes: (bin36_SPAdes_re-assembly_contigs.fa_assembly.RAST.CDS.31_mRNA and bin36_SPAdes_re-assembly_contigs.fa_assembly.RAST.CDS.31) or (bin36_SPAdes_re-assembly_contigs.fa_assembly.RAST.CDS.1585 and bin36_SPAdes_re-assembly_contigs.fa_assembly.RAST.CDS.1585_mRNA)

17. Gly-Cys aminopeptidase, EC 3.4.11.2
   H2O + Gly-Cys <=> Glycine + L-Cysteine  (cytosol)
   Genes: (bin36_SPAdes_re-assembly_contigs.fa_assembly.RAST.CDS.31_mRNA and bin36_SPAdes_re-assembly_contigs.fa_assembly.RAST.CDS.31) or (bin36_SPAdes_re-assembly_contigs.fa_assembly.RAST.CDS.1585 and bin36_SPAdes_re-assembly_contigs.fa_assembly.RAST.CDS.1585_mRNA)

18. Protein synthesis (B. subtilis)
   0.388589 L-Glutamate + 27.685 H2O + 35.595 ATP + 0.904338 Glycine + 0.759012 L-Alanine + 0.506271 L-Lysine + 0.356206 L-Aspartate + 0.437557 L-Arginine + 0.388589 L-Glutamine + 0.318295 L-Serine + 0.226677 L-Methionine + 0.0837204 L-Tryptophan + 0.274066 L-Phenylalanine + 0.21404 L-Tyrosine + 0.135058 L-Cysteine + 0.665814 L-Leucine + 0.140587 L-Histidine + 0.326983 L-Proline + 0.356206 L-Asparagine + 0.624744 L-Valine + 0.374372 L-Threonine + 0.428869 L-Isoleucine => Protein + 35.595 ADP + 35.595 Phosphate + 35.595 H+  (cytosol)
   Genes: bin36_SPAdes_re-assembly_contigs.fa_assembly.RAST.CDS.29 and bin36_SPAdes_re-assembly_contigs.fa_assembly.RAST.CDS.425 and bin36_SPAdes_re-assembly_contigs.fa_assembly.RAST.CDS.2326 and bin36_SPAdes_re-assembly_contigs.fa_assembly.RAST.CDS.930_mRNA and bin36_SPAdes_re-assembly_contigs.fa_assembly.RAST.CDS.1548_mRNA and bin36_SPAdes_re-assembly_contigs.fa_assembly.RAST.CDS.433 and bin36_SPAdes_re-assembly_contigs.fa_assembly.RAST.CDS.419_mRNA and bin36_SPAdes_re-assembly_contigs.fa_assembly.RAST.CDS.1029 and bin36_SPAdes_re-assembly_contigs.fa_assembly.RAST.CDS.2009 and bin36_SPAdes_re-assembly_contigs.fa_assembly.RAST.CDS.947_mRNA and bin36_SPAdes_re-assembly_contigs.fa_assembly.RAST.CDS.1627_mRNA and bin36_SPAdes_re-assembly_contigs.fa_assembly.RAST.CDS.926 and bin36_SPAdes_re-assembly_contigs.fa_assembly.RAST.CDS.425_mRNA and bin36_SPAdes_re-assembly_contigs.fa_assembly.RAST.CDS.434 and bin36_SPAdes_re-assembly_contigs.fa_assembly.RAST.CDS.1627 and bin36_SPAdes_re-assembly_contigs.fa_assembly.RAST.CDS.429 and bin36_SPAdes_re-assembly_contigs.fa_assembly.RAST.CDS.435 and bin36_SPAdes_re-assembly_contigs.fa_assembly.RAST.CDS.426 and bin36_SPAdes_re-assembly_contigs.fa_assembly.RAST.CDS.2723 and bin36_SPAdes_re-assembly_contigs.fa_assembly.RAST.CDS.926_mRNA and bin36_SPAdes_re-assembly_contigs.fa_assembly.RAST.CDS.941 and bin36_SPAdes_re-assembly_contigs.fa_assembly.RAST.CDS.434_mRNA and bin36_SPAdes_re-assembly_contigs.fa_assembly.RAST.CDS.879_mRNA and bin36_SPAdes_re-assembly_contigs.fa_assembly.RAST.CDS.2006_mRNA and bin36_SPAdes_re-assembly_contigs.fa_assembly.RAST.CDS.1200_mRNA and bin36_SPAdes_re-assembly_contigs.fa_assembly.RAST.CDS.746 and bin36_SPAdes_re-assembly_contigs.fa_assembly.RAST.CDS.435_mRNA and bin36_SPAdes_re-assembly_contigs.fa_assembly.RAST.CDS.438_mRNA and bin36_SPAdes_re-assembly_contigs.fa_assembly.RAST.CDS.421_mRNA and bin36_SPAdes_re-assembly_contigs.fa_assembly.RAST.CDS.2335 and bin36_SPAdes_re-assembly_contigs.fa_assembly.RAST.CDS.834 and bin36_SPAdes_re-assembly_contigs.fa_assembly.RAST.CDS.2625_mRNA and bin36_SPAdes_re-assembly_contigs.fa_assembly.RAST.CDS.423 and bin36_SPAdes_re-assembly_contigs.fa_assembly.RAST.CDS.1936_mRNA and bin36_SPAdes_re-assembly_contigs.fa_assembly.RAST.CDS.1958_mRNA and bin36_SPAdes_re-assembly_contigs.fa_assembly.RAST.CDS.1935 and bin36_SPAdes_re-assembly_contigs.fa_assembly.RAST.CDS.775 and bin36_SPAdes_re-assembly_contigs.fa_assembly.RAST.CDS.1962 and bin36_SPAdes_re-assembly_contigs.fa_assembly.RAST.CDS.421 and bin36_SPAdes_re-assembly_contigs.fa_assembly.RAST.CDS.967 and bin36_SPAdes_re-assembly_contigs.fa_assembly.RAST.CDS.233_mRNA and bin36_SPAdes_re-assembly_contigs.fa_assembly.RAST.CDS.467 and bin36_SPAdes_re-assembly_contigs.fa_assembly.RAST.CDS.834_mRNA and bin36_SPAdes_re-assembly_contigs.fa_assembly.RAST.CDS.2625 and bin36_SPAdes_re-assembly_contigs.fa_assembly.RAST.CDS.27_mRNA and bin36_SPAdes_re-assembly_contigs.fa_assembly.RAST.CDS.24 and bin36_SPAdes_re-assembly_contigs.fa_assembly.RAST.CDS.833_mRNA and bin36_SPAdes_re-assembly_contigs.fa_assembly.RAST.CDS.28 and bin36_SPAdes_re-assembly_contigs.fa_assembly.RAST.CDS.2118 and bin36_SPAdes_re-assembly_contigs.fa_assembly.RAST.CDS.930 and bin36_SPAdes_re-assembly_contigs.fa_assembly.RAST.CDS.978 and bin36_SPAdes_re-assembly_contigs.fa_assembly.RAST.CDS.833 and bin36_SPAdes_re-assembly_contigs.fa_assembly.RAST.CDS.1962_mRNA and bin36_SPAdes_re-assembly_contigs.fa_assembly.RAST.CDS.438 and bin36_SPAdes_re-assembly_contigs.fa_assembly.RAST.CDS.420 and bin36_SPAdes_re-assembly_contigs.fa_assembly.RAST.CDS.1319 and bin36_SPAdes_re-assembly_contigs.fa_assembly.RAST.CDS.2518 and bin36_SPAdes_re-assembly_contigs.fa_assembly.RAST.CDS.420_mRNA and bin36_SPAdes_re-assembly_contigs.fa_assembly.RAST.CDS.818_mRNA and bin36_SPAdes_re-assembly_contigs.fa_assembly.RAST.CDS.427 and bin36_SPAdes_re-assembly_contigs.fa_assembly.RAST.CDS.1840 and bin36_SPAdes_re-assembly_contigs.fa_assembly.RAST.CDS.418_mRNA and bin36_SPAdes_re-assembly_contigs.fa_assembly.RAST.CDS.1572 and bin36_SPAdes_re-assembly_contigs.fa_assembly.RAST.CDS.945_mRNA and bin36_SPAdes_re-assembly_contigs.fa_assembly.RAST.CDS.24_mRNA and bin36_SPAdes_re-assembly_contigs.fa_assembly.RAST.CDS.2626 and bin36_SPAdes_re-assembly_contigs.fa_assembly.RAST.CDS.879 and bin36_SPAdes_re-assembly_contigs.fa_assembly.RAST.CDS.1320 and bin36_SPAdes_re-assembly_contigs.fa_assembly.RAST.CDS.430_mRNA and bin36_SPAdes_re-assembly_contigs.fa_assembly.RAST.CDS.818 and bin36_SPAdes_re-assembly_contigs.fa_assembly.RAST.CDS.2586_mRNA and bin36_SPAdes_re-assembly_contigs.fa_assembly.RAST.CDS.27 and bin36_SPAdes_re-assembly_contigs.fa_assembly.RAST.CDS.422_mRNA and bin36_SPAdes_re-assembly_contigs.fa_assembly.RAST.CDS.1958 and bin36_SPAdes_re-assembly_contigs.fa_assembly.RAST.CDS.2326_mRNA and bin36_SPAdes_re-assembly_contigs.fa_assembly.RAST.CDS.1853 and bin36_SPAdes_re-assembly_contigs.fa_assembly.RAST.CDS.28_mRNA and bin36_SPAdes_re-assembly_contigs.fa_assembly.RAST.CDS.1853_mRNA and bin36_SPAdes_re-assembly_contigs.fa_assembly.RAST.CDS.2006 and bin36_SPAdes_re-assembly_contigs.fa_assembly.RAST.CDS.427_mRNA and bin36_SPAdes_re-assembly_contigs.fa_assembly.RAST.CDS.908_mRNA and bin36_SPAdes_re-assembly_contigs.fa_assembly.RAST.CDS.1200 and bin36_SPAdes_re-assembly_contigs.fa_assembly.RAST.CDS.6 and bin36_SPAdes_re-assembly_contigs.fa_assembly.RAST.CDS.422 and bin36_SPAdes_re-assembly_contigs.fa_assembly.RAST.CDS.2626_mRNA and bin36_SPAdes_re-assembly_contigs.fa_assembly.RAST.CDS.429_mRNA and bin36_SPAdes_re-assembly_contigs.fa_assembly.RAST.CDS.428_mRNA and bin36_SPAdes_re-assembly_contigs.fa_assembly.RAST.CDS.1840_mRNA and bin36_SPAdes_re-assembly_contigs.fa_assembly.RAST.CDS.2327_mRNA and bin36_SPAdes_re-assembly_contigs.fa_assembly.RAST.CDS.747 and bin36_SPAdes_re-assembly_contigs.fa_assembly.RAST.CDS.436_mRNA and bin36_SPAdes_re-assembly_contigs.fa_assembly.RAST.CDS.431 and bin36_SPAdes_re-assembly_contigs.fa_assembly.RAST.CDS.436 and bin36_SPAdes_re-assembly_contigs.fa_assembly.RAST.CDS.2050 and bin36_SPAdes_re-assembly_contigs.fa_assembly.RAST.CDS.2586 and bin36_SPAdes_re-assembly_contigs.fa_assembly.RAST.CDS.967_mRNA and bin36_SPAdes_re-assembly_contigs.fa_assembly.RAST.CDS.1935_mRNA and bin36_SPAdes_re-assembly_contigs.fa_assembly.RAST.CDS.1436_mRNA and bin36_SPAdes_re-assembly_contigs.fa_assembly.RAST.CDS.1318 and bin36_SPAdes_re-assembly_contigs.fa_assembly.RAST.CDS.944 and bin36_SPAdes_re-assembly_contigs.fa_assembly.RAST.CDS.437_mRNA and bin36_SPAdes_re-assembly_contigs.fa_assembly.RAST.CDS.418 and bin36_SPAdes_re-assembly_contigs.fa_assembly.RAST.CDS.1548 and bin36_SPAdes_re-assembly_contigs.fa_assembly.RAST.CDS.430 and bin36_SPAdes_re-assembly_contigs.fa_assembly.RAST.CDS.945 and bin36_SPAdes_re-assembly_contigs.fa_assembly.RAST.CDS.2619 and bin36_SPAdes_re-assembly_contigs.fa_assembly.RAST.CDS.426_mRNA and bin36_SPAdes_re-assembly_contigs.fa_assembly.RAST.CDS.908 and bin36_SPAdes_re-assembly_contigs.fa_assembly.RAST.CDS.431_mRNA and bin36_SPAdes_re-assembly_contigs.fa_assembly.RAST.CDS.26 and bin36_SPAdes_re-assembly_contigs.fa_assembly.RAST.CDS.2335_mRNA and bin36_SPAdes_re-assembly_contigs.fa_assembly.RAST.CDS.419 and bin36_SPAdes_re-assembly_contigs.fa_assembly.RAST.CDS.233 and bin36_SPAdes_re-assembly_contigs.fa_assembly.RAST.CDS.1029_mRNA and bin36_SPAdes_re-assembly_contigs.fa_assembly.RAST.CDS.1572_mRNA and bin36_SPAdes_re-assembly_contigs.fa_assembly.RAST.CDS.1936 and bin36_SPAdes_re-assembly_contigs.fa_assembly.RAST.CDS.6_mRNA and bin36_SPAdes_re-assembly_contigs.fa_assembly.RAST.CDS.423_mRNA and bin36_SPAdes_re-assembly_contigs.fa_assembly.RAST.CDS.944_mRNA and bin36_SPAdes_re-assembly_contigs.fa_assembly.RAST.CDS.2723_mRNA and bin36_SPAdes_re-assembly_contigs.fa_assembly.RAST.CDS.432 and bin36_SPAdes_re-assembly_contigs.fa_assembly.RAST.CDS.428 and bin36_SPAdes_re-assembly_contigs.fa_assembly.RAST.CDS.2327 and bin36_SPAdes_re-assembly_contigs.fa_assembly.RAST.CDS.437 and bin36_SPAdes_re-assembly_contigs.fa_assembly.RAST.CDS.2009_mRNA and bin36_SPAdes_re-assembly_contigs.fa_assembly.RAST.CDS.775_mRNA and bin36_SPAdes_re-assembly_contigs.fa_assembly.RAST.CDS.1436 and bin36_SPAdes_re-assembly_contigs.fa_assembly.RAST.CDS.467_mRNA and bin36_SPAdes_re-assembly_contigs.fa_assembly.RAST.CDS.432_mRNA and bin36_SPAdes_re-assembly_contigs.fa_assembly.RAST.CDS.947

19. Gly-Leu aminopeptidase, EC 3.4.11.2
   H2O + Gly-Leu <=> Glycine + L-Leucine  (cytosol)
   Genes: (bin36_SPAdes_re-assembly_contigs.fa_assembly.RAST.CDS.31_mRNA and bin36_SPAdes_re-assembly_contigs.fa_assembly.RAST.CDS.31) or (bin36_SPAdes_re-assembly_contigs.fa_assembly.RAST.CDS.1585 and bin36_SPAdes_re-assembly_contigs.fa_assembly.RAST.CDS.1585_mRNA)

20. aminopeptidase, EC 3.4.13.18
   H2O + Gly-Met <=> Glycine + L-Methionine  (cytosol)
   Genes: (bin36_SPAdes_re-assembly_contigs.fa_assembly.RAST.CDS.31_mRNA and bin36_SPAdes_re-assembly_contigs.fa_assembly.RAST.CDS.31) or (bin36_SPAdes_re-assembly_contigs.fa_assembly.RAST.CDS.1585 and bin36_SPAdes_re-assembly_contigs.fa_assembly.RAST.CDS.1585_mRNA)

21. methionyl aminopeptidase
   H2O + gly-asn-L <=> Glycine + L-Asparagine  (cytosol)
   Genes: (bin36_SPAdes_re-assembly_contigs.fa_assembly.RAST.CDS.31_mRNA and bin36_SPAdes_re-assembly_contigs.fa_assembly.RAST.CDS.31) or (bin36_SPAdes_re-assembly_contigs.fa_assembly.RAST.CDS.1585 and bin36_SPAdes_re-assembly_contigs.fa_assembly.RAST.CDS.1585_mRNA)

22. methionyl aminopeptidase
   H2O + H+ + met-L-ala-L <=> L-Alanine + L-Methionine  (cytosol)
   Genes: (bin36_SPAdes_re-assembly_contigs.fa_assembly.RAST.CDS.31_mRNA and bin36_SPAdes_re-assembly_contigs.fa_assembly.RAST.CDS.31) or (bin36_SPAdes_re-assembly_contigs.fa_assembly.RAST.CDS.1585 and bin36_SPAdes_re-assembly_contigs.fa_assembly.RAST.CDS.1585_mRNA)

23. methionyl aminopeptidase
   H2O + ala-L-Thr-L <=> L-Alanine + L-Threonine  (cytosol)
   Genes: (bin36_SPAdes_re-assembly_contigs.fa_assembly.RAST.CDS.31_mRNA and bin36_SPAdes_re-assembly_contigs.fa_assembly.RAST.CDS.31) or (bin36_SPAdes_re-assembly_contigs.fa_assembly.RAST.CDS.1585 and bin36_SPAdes_re-assembly_contigs.fa_assembly.RAST.CDS.1585_mRNA)

24. aminopeptidase, EC 3.4.13.18
   H2O + Ala-Gln <=> L-Alanine + L-Glutamine  (cytosol)
   Genes: bin36_SPAdes_re-assembly_contigs.fa_assembly.RAST.CDS.1585 and bin36_SPAdes_re-assembly_contigs.fa_assembly.RAST.CDS.1585_mRNA

25. methionyl aminopeptidase
   H2O + ala-L-glu-L <=> L-Glutamate + L-Alanine  (cytosol)
   Genes: (bin36_SPAdes_re-assembly_contigs.fa_assembly.RAST.CDS.31_mRNA and bin36_SPAdes_re-assembly_contigs.fa_assembly.RAST.CDS.31) or (bin36_SPAdes_re-assembly_contigs.fa_assembly.RAST.CDS.1585 and bin36_SPAdes_re-assembly_contigs.fa_assembly.RAST.CDS.1585_mRNA)

26. 10-Formyltetrahydrofolate:L-glutamate ligase (ADP-forming), EC 6.3.2.12, 6.3.2.17
   ATP + L-Glutamate + 10-Formyltetrahydrofolate => ADP + Phosphate + H+ + 10-Formyl-THF-L-glutamate  (cytosol)
   Genes: bin36_SPAdes_re-assembly_contigs.fa_assembly.RAST.CDS.1090

27. aminopeptidase, EC 3.4.13.18
   H2O + ala-L-asp-L <=> L-Alanine + L-Aspartate  (cytosol)
   Genes: (bin36_SPAdes_re-assembly_contigs.fa_assembly.RAST.CDS.31_mRNA and bin36_SPAdes_re-assembly_contigs.fa_assembly.RAST.CDS.31) or (bin36_SPAdes_re-assembly_contigs.fa_assembly.RAST.CDS.1585 and bin36_SPAdes_re-assembly_contigs.fa_assembly.RAST.CDS.1585_mRNA)

28. aminopeptidase, EC 3.4.13.18
   H2O + Ala-His <=> L-Alanine + L-Histidine  (cytosol)
   Genes: (bin36_SPAdes_re-assembly_contigs.fa_assembly.RAST.CDS.31_mRNA and bin36_SPAdes_re-assembly_contigs.fa_assembly.RAST.CDS.31) or (bin36_SPAdes_re-assembly_contigs.fa_assembly.RAST.CDS.1585 and bin36_SPAdes_re-assembly_contigs.fa_assembly.RAST.CDS.1585_mRNA)

29. 5-methyl-3-hydroxy-hexanoyl-ACP hydro-lyase, EC 4.2.1.0
   5-methyl-3-hydroxy-hexanoyl-ACP <=> H2O + 5-methyl-trans-hex-2-enoyl-ACP  (cytosol)
   Genes: bin36_SPAdes_re-assembly_contigs.fa_assembly.RAST.CDS.1333 and bin36_SPAdes_re-assembly_contigs.fa_assembly.RAST.CDS.1333_mRNA

30. 7-methyl-3-hydroxy-octanoyl-ACP hydro-lyase, EC 4.2.1.0
   7-methyl-3-hydroxy-octanoyl-ACP <=> H2O + 7-methyl-trans-oct-2-enoyl-ACP  (cytosol)
   Genes: bin36_SPAdes_re-assembly_contigs.fa_assembly.RAST.CDS.1333 and bin36_SPAdes_re-assembly_contigs.fa_assembly.RAST.CDS.1333_mRNA

31. UTP:pyruvate 2-O-phosphotransferase, EC 2.7.1.40
   Pyruvate + UTP => UDP + Phosphoenolpyruvate + H+  (cytosol)
   Genes: bin36_SPAdes_re-assembly_contigs.fa_assembly.RAST.CDS.1408_mRNA and bin36_SPAdes_re-assembly_contigs.fa_assembly.RAST.CDS.1408

32. NAD kinase (dTTP), EC 2.7.1.23
   NAD + TTP => NADP + H+ + dTDP  (cytosol)
   Genes: bin36_SPAdes_re-assembly_contigs.fa_assembly.RAST.CDS.2207 and bin36_SPAdes_re-assembly_contigs.fa_assembly.RAST.CDS.2207_mRNA

33. palmitoyl-lipoteichoic acid synthesis (n=24), linked, N-acetylglucosamine substituted, EC 2.7.8.-
   24 UDP-N-acetylglucosamine + Palmitoyllipoteichoic acid (n=24), linked, unsubstituted <=> 24 UDP + Palmitoyllipoteichoic acid (n=24), linked, N-acetyl-D-glucosamine  (cytosol)
   Genes: bin36_SPAdes_re-assembly_contigs.fa_assembly.RAST.CDS.1727 and bin36_SPAdes_re-assembly_contigs.fa_assembly.RAST.CDS.1727_mRNA

34. methionyl aminopeptidase
   H2O + gly-pro-L => Glycine + L-Proline  (cytosol)
   Genes: (bin36_SPAdes_re-assembly_contigs.fa_assembly.RAST.CDS.31_mRNA and bin36_SPAdes_re-assembly_contigs.fa_assembly.RAST.CDS.31) or (bin36_SPAdes_re-assembly_contigs.fa_assembly.RAST.CDS.1585 and bin36_SPAdes_re-assembly_contigs.fa_assembly.RAST.CDS.1585_mRNA)

35. (S)-2-methylbutanoyl-CoA:oxygen 2,3-oxidoreductase, EC 1.3.99.2
   O2 + 2 2-Methylbutyryl-CoA => 2 H2O + 2 Tiglyl-CoA  (cytosol)
   Genes: bin36_SPAdes_re-assembly_contigs.fa_assembly.RAST.CDS.966_mRNA and bin36_SPAdes_re-assembly_contigs.fa_assembly.RAST.CDS.966

36. FACOAL150(anteiso), EC 6.2.1.3
   ATP + CoA + fa4 => PPi + AMP + fa4coa  (cytosol)
   Genes: bin36_SPAdes_re-assembly_contigs.fa_assembly.RAST.CDS.556 and bin36_SPAdes_re-assembly_contigs.fa_assembly.RAST.CDS.556_mRNA and bin36_SPAdes_re-assembly_contigs.fa_assembly.RAST.CDS.1945 and bin36_SPAdes_re-assembly_contigs.fa_assembly.RAST.CDS.1945_mRNA

37. isotetradecanoyl-phosphatidate cytidylyltransferase, EC 2.7.7.41
   CTP + 1,2-diisotetradecanoyl-sn-glycerol 3-phosphate => PPi + H+ + CDP-1,2-diisotetradecanoylglycerol  (cytosol)
   Genes: bin36_SPAdes_re-assembly_contigs.fa_assembly.RAST.CDS.1291_mRNA and bin36_SPAdes_re-assembly_contigs.fa_assembly.RAST.CDS.1291

38. isotetradecanoyl-CDPdiacylglycerol-serine O-phosphatidyltransferase, EC 2.7.8.8
   L-Serine + CDP-1,2-diisotetradecanoylglycerol => CMP + 2 H+ + Diisotetradecanoylphosphatidylserine  (cytosol)
   Genes: bin36_SPAdes_re-assembly_contigs.fa_assembly.RAST.CDS.2354

39. isotetradecanoyl-phosphatidylserine decarboxylase, EC 4.1.1.65
   2 H+ + Diisotetradecanoylphosphatidylserine => CO2 + Diisotetradecanoylphosphatidylethanolamine  (cytosol)
   Genes: bin36_SPAdes_re-assembly_contigs.fa_assembly.RAST.CDS.2353_mRNA and bin36_SPAdes_re-assembly_contigs.fa_assembly.RAST.CDS.2353

40. isotetradecanoyl-CDPdiacylglycerol:sn-glycerol-3-phosphate 3-phosphatidyltransferase, EC 2.7.8.5
   Glycerol-3-phosphate + CDP-1,2-diisotetradecanoylglycerol <=> CMP + Diisotetradecanoylphosphatidylglycerophosphate  (cytosol)
   Genes: bin36_SPAdes_re-assembly_contigs.fa_assembly.RAST.CDS.789_mRNA and bin36_SPAdes_re-assembly_contigs.fa_assembly.RAST.CDS.789